AGORA2 Staphylococcus aureus M0438: Arginine and proline metabolism
Organism: Staphylococcus aureus M0438
24 reactions and 25 genes.

1. 5-deoxyadenosine nuclosidase
   5-Deoxyadenosine + H2O → 5-deoxyribose + Adenine  (cytosol)

2. acetylornithine transaminase, EC 2.6.1.11
   N(2)-acetyl-L-ornithine + 2-Oxoglutarate ⇌ 2-acetamido-5-oxopentanoate + L-glutamate  (cytosol)
   Genes: 1158531.3.130_7.peg
   MetaNetX MNXR30610

3. ornithine transacetylase, EC 2.3.1.35
   N(2)-acetyl-L-ornithine + L-glutamate ⇌ N-acetyl-L-glutamate(2-) + Ornithine  (cytosol)
   Genes: 1158531.3.1892_17.peg
   MetaNetX MNXR32051

4. acetylglutamate kinase, EC 2.7.2.8
   N-acetyl-L-glutamate(2-) + ATP → N-acetyl-L-gamma-glutamyl phosphate(3-) + ADP  (cytosol)
   Genes: 1158531.3.129_19_1.peg
   MetaNetX MNXR382

5. ornithine transaminase, EC 2.6.1.13
   2-Oxoglutarate + Ornithine → L-Glutamate 5-semialdehyde + L-glutamate  (cytosol)
   Genes: UIA_RS03605
   MetaNetX MNXR32050

6. Adenosylmethionine Decarboxylase, EC 4.1.1.50
   S-Adenosyl-L-methionine + H+ → S-Adenosylmethioninamine + CO2  (cytosol)
   Rhea 15984; KEGG R00178; MetaNetX MNXR95455

7. allophanate hydrolase, EC 3.5.1.54
   Allophanate + H2O + 3 H+ → 2 CO2 + 2 Ammonium  (cytosol)
   Genes: (UIA_RS06325 or UIA_RS11205) and (UIA_RS11210 or UIA_RS06320)
   MetaNetX MNXR81667

8. amidase, EC 3.5.1.4
   4-Guanidinobutanamide + H2O → 4-Guanidinobutanoate + Ammonium  (cytosol)
   Genes: UIA_RS13160
   MetaNetX MNXR81677

9. amidase, EC 3.5.1.4
   H2O + 2-Phenylacetamide → Ammonium + phenylacetate  (cytosol)
   Genes: UIA_RS13160
   MetaNetX MNXR81678

10. amidase, EC 3.5.1.4
   Acetamide + H2O → Acetate + Ammonium  (cytosol)
   Genes: UIA_RS13160
   MetaNetX MNXR81680

11. amidase, EC 3.5.1.4
   Acrylamide + H2O → acrylate + Ammonium  (cytosol)
   Genes: UIA_RS13160
   MetaNetX MNXR81681

12. Arginine deiminase, EC 3.5.3.6
   L-arginine + H2O → L-citrulline + Ammonium  (cytosol)
   Genes: UIA_RS16435
   MetaNetX MNXR81722

13. arginine decarboxylase, EC 4.1.1.19
   L-arginine + H+ → agmatinium(2+) + CO2  (cytosol)
   Genes: UIA_RS05035
   MetaNetX MNXR778

14. agmatinase, EC 3.5.3.11
   agmatinium(2+) + H2O → Putrescine + Urea  (cytosol)
   MetaNetX MNXR558

15. urease, EC 3.5.1.5
   H2O + 2 H+ + Urea → CO2 + 2 Ammonium  (cytosol)
   Genes: (UIA_RS14530 and UIA_RS14525 and UIA_RS14520) or (UIA_RS14550 and UIA_RS14545 and UIA_RS14535 and UIA_RS14540)
   MetaNetX MNXR84402

16. Carbamate kinase, EC 2.7.2.2
   ATP + CO2 + Ammonium ⇌ ADP + Carbamoyl phosphate + 2 H+  (cytosol)
   Genes: UIA_RS08570 or UIA_RS16420
   MetaNetX MNXR81878

17. L-Erythro-4-Hydroxyglutamate:2-Oxoglutarate Aminotransferase, EC 2.6.1.1
   2-Oxoglutarate + erythro-4-hydroxy-L-glutamate(1-) → 4-hydroxy-2-oxoglutarate(2-) + L-glutamate  (cytosol)
   Genes: UIA_RS13095
   MetaNetX MNXR33771

18. methylthioadenosine nucleosidase, EC 3.2.2.16
   5-Methylthioadenosine + H2O → 5-Methylthio-D-ribose + Adenine  (cytosol)
   Genes: UIA_RS11150 and UIA_RS11150
   MetaNetX MNXR3638

19. Nitric Oxide Synthase (Intermediate Forming), EC 1.14.13.39
   L-arginine + H+ + NADPH + O2 → H2O + NADP+ + N-(omega)-Hydroxyarginine  (cytosol)
   Genes: UIA_RS12975
   MetaNetX MNXR102006

20. N-(omega)-Hydroxyarginine,NADPH:oxygen oxidoreductase (nitric-oxide-forming), EC 1.14.13.165
   NADPH + 2 N-(omega)-Hydroxyarginine + 2 O2 → 2 L-citrulline + 2 H2O + H+ + NADP+ + 2 Nitric oxide  (cytosol)
   Genes: UIA_RS12975
   MetaNetX MNXR79457

21. L-ProlineNADP+ 5-oxidoreductase, EC 1.5.1.2
   NADP+ + L-proline ⇌ 1-Pyrroline-5-carboxylate + 2 H+ + NADPH  (cytosol)
   Genes: UIA_RS10670
   MetaNetX MNXR7299

22. L-ProlineNAD+ 5-Oxidoreductase, EC 1.5.1.2, 1.5.99.8
   NAD+ + L-proline → 1-Pyrroline-5-carboxylate + 2 H+ + NADH  (cytosol)
   Genes: UIA_RS10670
   Rhea 14108; KEGG R01248; MetaNetX MNXR102303

23. Proline Dehydrogenase, EC 1.5.-.-, 1.5.99.8
   FAD + L-proline → 1-Pyrroline-5-carboxylate + FADH2 + H+  (cytosol)
   Genes: UIA_RS12040
   KEGG R10507; MetaNetX MNXR103187

24. Proline dehydrogenase (trans-4-Hydroxy-L-proline), EC 1.5.99.8
   trans-4-hydroxy-L-proline + FAD ⇌ L-1-Pyrroline-3-hydroxy-5-carboxylate + FADH2 + H+  (cytosol)
   Genes: UIA_RS12040
   MetaNetX MNXR85051

Genes: 1158531.3.129_19_1.peg, 1158531.3.130_7.peg, UIA_RS06325, UIA_RS11205, UIA_RS11210, UIA_RS06320, UIA_RS13160, UIA_RS16435, UIA_RS05035, UIA_RS08570, UIA_RS16420, UIA_RS13095, UIA_RS11150, UIA_RS12975, UIA_RS03605, 1158531.3.1892_17.peg, UIA_RS10670, UIA_RS12040, UIA_RS14530, UIA_RS14525, UIA_RS14520, UIA_RS14550, UIA_RS14545, UIA_RS14535, UIA_RS14540